Path2Models BMID000000141016: Alanine, aspartate and glutamate metabolism
Organism: Thermodesulfobacterium sp. (strain OPB45)
20 reactions and 16 genes.
The model assigns no subsystems; reactions are grouped by the KEGG pathway of their KEGG reaction, so a group may be only a fragment of its pathway. Arrows are two-way because the pipeline did not curate directions.

- H2O + L-glutamine zwitterion + 5-phosphoribosyl diphosphate <-> diphosphate(3-) + 5-phosphonato-D-ribosylaminium(1-) + L-glutamate in the intracellular. 5-phosphoribosylamine:diphosphate phospho-alpha-D-ribosyltransferase (glutamate-amidating) (EC 2.4.2.14), encoded by TOPB45_0560.
- H2O + 2 ATP + L-glutamine zwitterion + bicarbonate <-> 2 H(+) + carbamoyl phosphate(2-) + 2 ADP + L-glutamate + phosphate in the intracellular. hydrogen-carbonate:L-glutamine amido-ligase (ADP-forming, carbamate-phosphorylating) (EC 6.3.5.5), encoded by TOPB45_0533 or TOPB45_1276.
- H(+) + N-carbamoyl-L-aspartate(2-) + phosphate <-> carbamoyl phosphate(2-) + L-aspartate(1-) in the intracellular. carbamoyl-phosphate:L-aspartate carbamoyltransferase (EC 2.1.3.2), encoded by TOPB45_0261.
- H(+) + IMP(2-) + L-aspartate(1-) + GTP <-> 2 H(+) + GDP(2-) + N(6)-(1,2-dicarboxylatoethyl)-AMP(4-) + phosphate in the intracellular. IMP:L-aspartate ligase (GDP-forming) (EC 6.3.4.4), encoded by TOPB45_1271.
- AMP + fumarate(2-) <-> N(6)-(1,2-dicarboxylatoethyl)-AMP(4-) in the intracellular. N6-(1,2-dicarboxyethyl)AMP AMP-lyase (fumarate-forming) (EC 4.3.2.2), encoded by TOPB45_0192.
- H2O + ATP + L-glutamine zwitterion + L-aspartate(1-) <-> H(+) + diphosphate(3-) + AMP + L-asparagine zwitterion + L-glutamate in the intracellular. L-aspartate:L-glutamine amido-ligase (AMP-forming) (EC 6.3.5.4), encoded by TOPB45_0509 or TOPB45_1255.
- H(+) + diphosphate(3-) + AMP + L-asparagine zwitterion <-> NH4(+) + ATP + L-aspartate(1-) in the intracellular. L-aspartate:ammonia ligase (AMP-forming) (EC 6.3.1.1, 6.3.5.4), encoded by TOPB45_0509.
- H2O + dioxygen + L-aspartate(1-) <-> NH4(+) + hydrogen peroxide + oxaloacetate in the intracellular. L-Aspartic acid:oxygen oxidoreductase (deaminating) (EC 1.4.3.15, 1.4.3.16, 1.4.3.2), encoded by TOPB45_1612.
- H(+) + L-glutamine zwitterion + ADP + phosphate <-> NH4(+) + ATP + L-glutamate in the intracellular. L-Glutamate:ammonia ligase (ADP-forming) (EC 6.3.1.2), encoded by TOPB45_1257.
- oxaloacetate + L-glutamate <-> 2-oxoglutarate + L-aspartate(1-) in the intracellular. L-Aspartate:2-oxoglutarate aminotransferase (EC 2.6.1.1), encoded by TOPB45_0681 or TOPB45_1216.
- H(+) + 2-oxoglutarate + L-glutamine zwitterion + NADPH <-> NADP(+) + 2 L-glutamate in the intracellular. L-Glutamate:NADP+ oxidoreductase (transaminating) (EC 1.4.1.13), encoded by TOPB45_1255 or TOPB45_0681 or TOPB45_1216 or TOPB45_0509.
- H(+) + NADH(2-) + 2-oxoglutarate + L-glutamine zwitterion <-> NAD(+) + 2 L-glutamate in the intracellular. L-glutamate:NAD+ oxidoreductase (transaminating) (EC 1.4.1.14), encoded by TOPB45_1255 or TOPB45_0681 or TOPB45_1216 or TOPB45_0509.
- L-glutamine zwitterion + beta-D-fructofuranose 6-phosphate(2-) <-> 2-ammonio-2-deoxy-D-glucopyranose 6-phosphate(1-) + L-glutamate in the intracellular. L-glutamine:D-fructose-6-phosphate isomerase (deaminating) (EC 2.6.1.16), encoded by TOPB45_1380 or TOPB45_0494.
- H2O + L-glutamine zwitterion <-> NH4(+) + L-glutamate in the intracellular. L-Glutamine amidohydrolase (EC 1.4.1.13, 1.4.7.1, 3.5.1.2, 3.5.1.38, 4.3.3.6, 6.3.5.4, 6.3.5.5), encoded by TOPB45_1257.
- H2O + NAD(+) + L-glutamate <-> H(+) + NADH(2-) + NH4(+) + 2-oxoglutarate in the intracellular. L-glutamate:NAD+ oxidoreductase (deaminating) (EC 1.4.1.2, 1.4.1.3, 1.4.1.4), encoded by TOPB45_0681 or TOPB45_1216 or TOPB45_1255.
- H2O + NADP(+) + L-glutamate <-> H(+) + NH4(+) + 2-oxoglutarate + NADPH in the intracellular. L-Glutamate:NADP+ oxidoreductase (deaminating) (EC 1.4.1.13, 1.4.1.2, 1.4.1.3, 1.4.1.4), encoded by TOPB45_0681 or TOPB45_1216 or TOPB45_1255.
- pyruvate + L-glutamate <-> 2-oxoglutarate + L-alanine zwitterion in the intracellular. L-Alanine:2-oxoglutarate aminotransferase (EC 2.6.1.2), encoded by TOPB45_0681 or TOPB45_1216.
- NH4(+) + L-aspartate(1-) <-> L-asparagine zwitterion + H2O in the intracellular. L-Asparagine amidohydrolase (EC 3.5.1.1, 3.5.1.38, 3.5.5.4), encoded by TOPB45_0509.
- H(+) + diphosphate(3-) + AMP + (N(omega)-L-arginino)succinate(1-) <-> L-citrulline zwitterion + ATP + L-aspartate(1-) in the intracellular. L-Citrulline:L-aspartate ligase (AMP-forming) (EC 6.3.4.5), encoded by TOPB45_0486.
- L-argininium(1+) + fumarate(2-) <-> (N(omega)-L-arginino)succinate(1-) in the intracellular. 2-(Nomega-L-arginino)succinate arginine-lyase (fumarate-forming) (EC 4.3.2.1), encoded by TOPB45_1620.